One subsystem of AGORA2 Bacillus cereus B5 2, a genome-scale metabolic model of Bacillus cereus B5 2, version 2.01: 22 reactions and 43 genes.

1. Acetyl Coenzyme A C-Acetyltransferase, EC 2.3.1.9
   2 Acetyl-CoA <=> Acetoacetyl-CoA + CoA  (cytosol)
   Genes: KQ3_RS25475 or (KQ3_RS18930 or KQ3_RS16670 or KQ3_RS23980) or (KQ3_RS18930 or WP_016085455.1 or WP_001206340.1 or WP_016086808.1 or KQ3_RS16670 or WP_016086473.1 or KQ3_RS23980)

2. 2-Aminomuconate Reductase, EC 1.5.1.-
   2-aminomuconate(2-) + H2O + H+ + NADPH => 2-oxoadipate(2-) + NADP+ + Ammonium  (cytosol)
   Genes: WP_000259557.1

3. anthranilate synthase, EC 4.1.3.27
   chorismate + L-glutamine => anthranilate + L-glutamate + H+ + Pyruvate  (cytosol)
   Genes: 1085389.3.1674_1.peg or 1085389.3.1675_2.peg

4. anthranilate phosphoribosyltransferase, EC 2.4.2.18
   anthranilate + 5-Phospho-alpha-D-ribose 1-diphosphate => Diphosphate + N-(5-Phospho-D-ribosyl)anthranilate  (cytosol)
   Genes: 1085389.3.1676_5.peg

5. phosphoribosylanthranilate isomerase, EC 5.3.1.24
   N-(5-Phospho-D-ribosyl)anthranilate <=> 1-(2-Carboxyphenylamino)-1-deoxy-D-ribulose 5-phosphate  (cytosol)
   Genes: 1085389.3.1678_6.peg

6. indole-3-glycerol-phosphate synthase, EC 4.1.1.48
   1-(2-Carboxyphenylamino)-1-deoxy-D-ribulose 5-phosphate + H+ => C-(3-Indolyl)-glycerol 3-phosphate + CO2 + H2O  (cytosol)
   Genes: 1085389.3.1677_9.peg

7. tryptophan synthase (indoleglycerol phosphate), EC 4.2.1.20
   C-(3-Indolyl)-glycerol 3-phosphate + L-serine => Glyceraldehyde 3-phosphate + H2O + L-tryptophan  (cytosol)
   Genes: 1085389.3.1679_11.peg or 1085389.3.1680_10.peg

8. (1S,2R)-1-C-(indol-3-yl)glycerol 3-phosphate, EC 4.2.1.20
   C-(3-Indolyl)-glycerol 3-phosphate <=> Glyceraldehyde 3-phosphate + Indole  (cytosol)
   Genes: (KQ3_RS05010 and KQ3_RS05005) or KQ3_RS21150

9. tryptophan synthase (indole), EC 4.2.1.122, 4.2.1.20
   Indole + L-serine => H2O + L-tryptophan  (cytosol)
   Genes: (KQ3_RS05010 and KQ3_RS05005) or KQ3_RS21150

10. Tryptophan 2-monooxygenase, EC 1.13.12.3
   O2 + L-tryptophan => CO2 + H2O + Indole-3-acetamide  (cytosol)
   Genes: KQ3_RS08125 or KQ3_RS08600

11. L-Tryptophan:Oxygen 2, 3-Oxidoreductase (Decyclizing), EC 1.13.11.11, 1.13.11.52
   O2 + L-tryptophan => N-formyl-L-kynurenine  (cytosol)
   Genes: (WP_016087599.1 or KQ3_RS12150) or (KQ3_RS12150 or WP_016087599.1)

12. N-Formyl-L-Kynurenine Amidohydrolase, EC 3.5.1.9
   N-formyl-L-kynurenine + H2O => L-kynurenine + Formate + H+  (cytosol)
   Genes: KQ3_RS12155

13. anthranilate synthase 2, EC 4.1.3.27
   chorismate + Ammonium => anthranilate + H2O + H+ + Pyruvate  (cytosol)
   Genes: (KQ3_RS04985 and KQ3_RS04980) or (KQ3_RS10115 or WP_016087977.1)

14. 5-(2-Formylethyl)-4,6-dihydroxypicolinate: NADP+ Oxidoreductase
   5-(beta-Formylethyl)-4,6-dihydroxypicolinate + H2O + NADP+ <=> 5-(beta-Carboxyethyl)-4,6-dihydroxypicolinate + 2 H+ + NADPH  (cytosol)
   Genes: KQ3_RS17725 or WP_000414854.1

15. 5-(2-Formylethyl)-4,6-dihydroxypicolinate: NAD+ Oxidoreductase
   5-(beta-Formylethyl)-4,6-dihydroxypicolinate + H2O + NAD+ <=> 5-(beta-Carboxyethyl)-4,6-dihydroxypicolinate + 2 H+ + NADH  (cytosol)
   Genes: KQ3_RS17725 or WP_000414854.1

16. 3-Hydroxy-L-glutamate 1-carboxy-lyase
   3-Hydroxy-L-glutamate + H+ <=> 4-Amino-3-hydroxybutanoate + CO2  (cytosol)
   Genes: WP_016087880.1

17. 3-Hydroxy-L-Kynurenine Hydrolase, EC 3.7.1.3
   H2O + 3-hydroxy-L-kynurenine => 3-hydroxyanthranilate + L-alanine  (cytosol)
   Genes: KQ3_RS12160 or WP_016136710.1

18. 3-Hydroxyanthranilate 3, 4-Dioxygenase, EC 1.13.11.6
   3-hydroxyanthranilate + O2 => cis,cis-2-amino-3-(3-oxoprop-1-enyl)but-2-enedioate + H+  (cytosol)
   Genes: (KQ3_RS08850 or WP_016088202.1) or (KQ3_RS08850 or WP_016088202.1)

19. Picolinic Acid Decarboxylase, EC 4.1.1.45
   cis,cis-2-amino-3-(3-oxoprop-1-enyl)but-2-enedioate + H+ => 2-aminomuconate 6-semialdehyde(1-) + CO2  (cytosol)
   Genes: WP_016085854.1

20. Quinolinate Synthase (Eukaryotic)
   cis,cis-2-amino-3-(3-oxoprop-1-enyl)but-2-enedioate => H2O + H+ + quinolinate(2-)  (cytosol)
   Genes: WP_016088202.1 or KQ3_RS08850

21. Catalase, EC 1.11.1.6
   2 3-hydroxyanthranilate + 4 O2 => Cinnavalininate + 2 Hydrogen peroxide + 4 H+ + 2 superoxide  (cytosol)
   Genes: KQ3_RS13475 or KQ3_RS22770 or WP_016088914.1 or WP_016087365.1 or KQ3_RS04595

22. serotonin O-methyltransferase
   5-Methyltetrahydrofolate + Serotonin <=> 5-Methoxytryptamine + H+ + 5,6,7,8-Tetrahydrofolate  (cytosol)
   Genes: WP_016088877.1 or KQ3_RS04845

Genes: KQ3_RS08850, WP_016088202.1, KQ3_RS25475, KQ3_RS18930, KQ3_RS16670, KQ3_RS23980, WP_016085455.1, WP_001206340.1, WP_016086808.1, WP_016086473.1, WP_000259557.1, 1085389.3.1676_5.peg, 1085389.3.1674_1.peg, 1085389.3.1675_2.peg, KQ3_RS04985, KQ3_RS04980, KQ3_RS10115, WP_016087977.1, KQ3_RS17725, WP_000414854.1, KQ3_RS12155, WP_016087880.1, KQ3_RS12160, WP_016136710.1, KQ3_RS13475, KQ3_RS22770, WP_016088914.1, WP_016087365.1, KQ3_RS04595, 1085389.3.1677_9.peg, KQ3_RS08125, KQ3_RS08600, WP_016085854.1, 1085389.3.1678_6.peg, WP_016088877.1, KQ3_RS04845, WP_016087599.1, KQ3_RS12150, 1085389.3.1679_11.peg, 1085389.3.1680_10.peg, KQ3_RS05010, KQ3_RS05005, KQ3_RS21150

Subsystem: Tryptophan metabolism